Organism: Saccharomyces cerevisiae S288C
Source: YMDB

Reactions of these enzymes among the pathway's metabolites
1. DG(10:0/20:1(13Z)/0:0) + Cytidine triphosphate => PA(10:0/20:1(13Z)) + Hydrogen Ion + CDP; enzyme: CTP-dependent diacylglycerol kinase 1 (DGK1)
2. PA(10:0/20:1(13Z)) + Water => DG(10:0/20:1(13Z)/0:0) + Phosphate; enzyme: Phosphatidic acid phosphohydrolase 1 (PAH1)
3. DG(10:0/20:1(13Z)/0:0) + water => hydron + Palmitic acid + MG(16:0/0:0/0:0); enzyme: Lipase 3 (TGL3)
4. MG(16:0/0:0/0:0) + water => Palmitic acid + hydron + Glycerol; enzyme: Monoglyceride lipase (YJU3)

Proteins
Diacylglycerol O-acyltransferase 1 (DGA1, YOR245C, Q08650); Probable 1-acyl-sn-glycerol-3-phosphate acyltransferase (SLC1, YDL052C, P33333); Glycerol-3-phosphate O-acyltransferase 1 (GPT1, YBL011W, P32784); Glycerol-3-phosphate O-acyltransferase 2 (GPT2, YKR067W, P36148); Lysophospholipid acyltransferase (ALE1, YOR175C, Q08548); CTP-dependent diacylglycerol kinase 1 (DGK1, YOR311C, Q12382); Sterol esterase TGL1 (TGL1, YKL140W, P34163); Lipase 2 (TGL2, YDR058C, P54857); Lipase 3 (TGL3, YMR313C, P40308); Lipase 5 (TGL5, YOR081C, Q12043); Lipase 4 (TGL4, YKR089C, P36165); Monoglyceride lipase (YJU3, YKL094W, P28321); Phosphatidic acid phosphohydrolase 1 (PAH1, YMR165C, P32567); Lysophosphatidic acid:oleoyl-CoA acyltransferase 1 (LOA1, YPR139C, Q06508)

Metabolites
Coenzyme A; CDP; Palmitic acid; Glycerol 3-phosphate; Cytidine triphosphate; Glycerol; cerotic acid; hydron; water; phosphate; PA(16:0/16:1(9Z)); DG(10:0/20:1(13Z)/0:0); LPA(10:0/0:0); MG(16:0/0:0/0:0); PA(10:0/20:1(13Z)); TG(10:0/16:0/20:1(13Z))

Pathway: Triacylglycerol metabolism TG(10:0/16:0/20:1(13Z)) (PW007715)